One subsystem of MEint1953_SEED_model (celawson87/reverseEcology), a genome-scale metabolic model of an organism or community that the file does not name: 8 reactions and 5 genes.
The model file names no subsystems; reactions are grouped by the subsystem or pathway that their identifiers have in BiGG, VMH, KEGG or MetaCyc, so a group may be only a fragment of its pathway.

1. 5-amino-6-(5-phosphoribitylamino)uracil:NADP+ 1'-oxidoreductase, EC 1.1.1.193
   5-Amino-6--5-phosphoribitylaminouracil + NADP <-> H+ + 5-Amino-6--5-phosphoribosylaminouracil + NADPH  (cytosol_0)
   Genes: MEint1953_CDS_2261

2. GTP 7,8-8,9-dihydrolase (pyrophosphate-forming), EC 3.5.4.25
   3 H2O + GTP -> 2,5-Diamino-6-(5'-phosphoribosylamino)-4-pyrimidineone + H+ + PPi + Formate  (cytosol_0)
   Genes: MEint1953_CDS_2259

3. 2,5-Diamino-6-hydroxy-4-(5-phosphoribosylamino)-pyrimidine, EC 3.5.4.26
   2,5-Diamino-6-(5'-phosphoribosylamino)-4-pyrimidineone + H+ + H2O -> 5-Amino-6--5-phosphoribosylaminouracil + NH3  (cytosol_0)
   Genes: MEint1953_CDS_2261 and MEint1953_CDS_2261

4. 3,4-Dihydroxy-2-butanone 4-phosphate synthase, EC 4.1.99.12
   D-Ribulose5-phosphate -> H+ + 3-4-dihydroxy-2-butanone4-phosphate + Formate  (cytosol_0)
   Genes: MEint1953_CDS_2259 and MEint1953_CDS_2259

5. 6,7-Dimethyl-8-(1-D-ribityl)lumazine:6,7-dimethyl-8-(1-D-ribityl), EC 2.5.1.9
   4--1-D-Ribitylamino-5-aminouracil + 3-4-dihydroxy-2-butanone4-phosphate <-> 6-7-Dimethyl-8--1-D-ribityllumazine + H+ + 2 H2O + Phosphate  (cytosol_0)
   Genes: MEint1953_CDS_2258

6. 6,7-Dimethyl-8-(1-D-ribityl)lumazine:6,7-dimethyl-8-(1-D-ribityl), EC 2.5.1.9
   2 6-7-Dimethyl-8--1-D-ribityllumazine -> 4--1-D-Ribitylamino-5-aminouracil + Riboflavin  (cytosol_0)
   Genes: MEint1953_CDS_2260

7. ATP:riboflavin 5'-phosphotransferase, EC 2.7.1.26
   ATP + Riboflavin <-> FMN + ADP  (cytosol_0)
   Genes: MEint1953_CDS_938 and MEint1953_CDS_938

8. ATP:FMN adenylyltransferase, EC 2.7.7.2
   ATP + FMN -> FAD + PPi  (cytosol_0)
   Genes: MEint1953_CDS_938 and MEint1953_CDS_938

Subsystem: Riboflavin metabolism